Pathway: Nitrogen cycle - Lentibacillus sp. CBA3610
KEGG pathway lex01310
Organism: Lentibacillus sp. CBA3610 (Prokaryotes > Bacteria > Bacilli > Lentibacillus)
Genes are placed on KEGG's reference pathway by orthology. The organism may not use every step.
Only part of this genome's gene assignments is listed here.
Class: Pathway map

[Reactions]
* Nitrate => Nitrite. Nitrite + Acceptor + H2O <=> Nitrate + Reduced acceptor (R00798, EC 1.7.99.-). Catalysed by nitrate reductase / nitrite oxidoreductase, beta subunit: narH (Len3610_02130), narH (Len3610_05590); nitrate reductase gamma subunit: narI (Len3610_02140), narI (Len3610_05580).
* Nitrate => Nitrite. Nitrate + Hydroquinone <=> Nitrite + Quinone + H2O (R09497, EC 1.7.5.1). Catalysed by nitrate reductase / nitrite oxidoreductase, beta subunit: narH; nitrate reductase gamma subunit: narI.
